S3_minglc_871_04-11-2021 (andreas-wagner-uzh/community-assembly-2022): Transport (part 3 of 3)
Organism: an organism or community that the file does not name
775 reactions.
The model file names no subsystems; reactions are grouped by the subsystem or pathway that their identifiers have in BiGG, VMH, KEGG or MetaCyc, so a group may be only a fragment of its pathway.

535. ijo1366_T_ECOLI_1571_GTHRDabcpp
   H2O [cytosol] + ATP [cytosol] + gthrd [periplasm] => ADP [cytosol] + Phosphate [cytosol] + GSH [cytosol] + H+ [cytosol]

536. ijo1366_T_ECOLI_1570_GTHRDabc2pp
   H2O [cytosol] + ATP [cytosol] + GSH [cytosol] => ADP [cytosol] + Phosphate [cytosol] + gthrd [periplasm] + H+ [cytosol]

537. ijo1366_T_ECOLI_1941_MALTTRtexi
   malttr [extracellular space] => malttr [periplasm]

538. ijo1366_T_ECOLI_1585_MALTTRabcpp
   H2O [cytosol] + ATP [cytosol] + malttr [periplasm] => ADP [cytosol] + Phosphate [cytosol] + H+ [cytosol] + malttr [cytosol]

539. T_ECOLI_282_DM_AACALD
   aacald [cytosol] => aacald [extracellular space]

540. ijo1366_T_ECOLI_1490_ALLtex
   all-D [extracellular space] <=> all-D [periplasm]

541. ijo1366_T_ECOLI_1491_ALLabcpp
   H2O [cytosol] + ATP [cytosol] + all-D [periplasm] => ADP [cytosol] + Phosphate [cytosol] + H+ [cytosol] + all-D [cytosol]

542. T_ECOLI_1783_GALCTNLtex
   galctn-L [extracellular space] <=> galctn-L [periplasm]

543. T_ECOLI_1784_GALCTNLt2pp
   H+ [periplasm] + galctn-L [periplasm] => H+ [cytosol] + galctn-L [cytosol]

544. ijo1366_T_ECOLI_1465_ACSERtpp
   O-Acetyl-L-serine [cytosol] => acser [periplasm]

545. ijo1366_T_ECOLI_2045_TREtex
   tre [extracellular space] <=> tre [periplasm]

546. ijo1366_T_ECOLI_2003_TREptspp
   Phosphoenolpyruvate [cytosol] + tre [periplasm] => Pyruvate [cytosol] + tre6p [cytosol]

547. ijo1366_T_ECOLI_1816_GLYBtex
   glyb [extracellular space] <=> glyb [periplasm]

548. ijo1366_T_ECOLI_1568_GLYBabcpp
   H2O [cytosol] + ATP [cytosol] + glyb [periplasm] => ADP [cytosol] + Phosphate [cytosol] + H+ [cytosol] + glyb [cytosol]

549. ijo1366_T_ECOLI_1817_GLYBt2pp
   H+ [periplasm] + glyb [periplasm] => H+ [cytosol] + glyb [cytosol]

550. ijo1366_ECOLI_1579_LIPACabcpp_nottransport
   H2O [cytosol] + ATP [cytosol] + Cold adapted KDO(2)-lipid (A) [cytosol] => ADP [cytosol] + Phosphate [cytosol] + H+ [cytosol] + lipa_cold [periplasm]

551. ECOLI_1931_CLIPAtex_nottransport
   lipa_cold [periplasm] => lipa_cold [extracellular space]

552. Cold lipid A transport via ABC system (periplasm to extracellular) (ijo1366_CLIPAabctex)
   H2O [cytosol] + ATP [cytosol] + lipa_cold [periplasm] => ADP [cytosol] + Phosphate [cytosol] + H+ [cytosol] + lipa_cold [extracellular space]

553. ijo1366_T_ECOLI_1741_FE3HOXtonex
   H+ [periplasm] + fe3hox [extracellular space] => H+ [cytosol] + fe3hox [periplasm]

554. ijo1366_T_ECOLI_1555_FE3HOXabcpp
   H2O [cytosol] + ATP [cytosol] + fe3hox [periplasm] => ADP [cytosol] + Phosphate [cytosol] + H+ [cytosol] + fe3hox [cytosol]

555. ijo1366_T_ECOLI_1869_PIt2rpp
   Phosphate [periplasm] + H+ [periplasm] <=> Phosphate [cytosol] + H+ [cytosol]

556. ijo1366_T_ECOLI_2006_PItex
   pi [extracellular space] <=> Phosphate [periplasm]

557. ijo1366_T_ECOLI_1939_MALTHXtexi
   malthx [extracellular space] => malthx [periplasm]

558. ijo1366_T_ECOLI_1583_MALTHXabcpp
   H2O [cytosol] + ATP [cytosol] + malthx [periplasm] => ADP [cytosol] + Phosphate [cytosol] + H+ [cytosol] + Maltohexaose [cytosol]

559. ijo1366_T_ECOLI_1688_CYTDtex
   cytd [extracellular space] <=> cytd [periplasm]

560. ijo1366_T_ECOLI_1690_CYTDt2rpp
   H+ [periplasm] + cytd [periplasm] <=> H+ [cytosol] + cytd [cytosol]

561. ijo1366_T_ECOLI_1689_CYTDt2pp
   H+ [periplasm] + cytd [periplasm] => H+ [cytosol] + cytd [cytosol]

562. ijo1366_T_ECOLI_1495_ANHGMtex
   anhgm [extracellular space] <=> anhgm [periplasm]

563. ijo1366_ECOLI_1496_AGMt2pp_nottransport
   H+ [periplasm] + anhgm [periplasm] => H+ [cytosol] + N-Acetyl-D-glucosamine(anhydrous)N-Acetylmuramic acid [cytosol]

564. ijo1366_T_ECOLI_2037_TCYNTtex
   tcynt [extracellular space] <=> tcynt [periplasm]

565. ijo1366_T_ECOLI_2047_TSULtex
   tsul [extracellular space] <=> tsul [periplasm]

566. ijo1366_T_ECOLI_1637_TSULabcpp
   H2O [cytosol] + ATP [cytosol] + tsul [periplasm] => ADP [cytosol] + Phosphate [cytosol] + H+ [cytosol] + tsul [cytosol]

567. ijo1366_T_ECOLI_1814_GLYALDtex
   glyald [extracellular space] <=> glyald [periplasm]

568. ijo1366_T_ECOLI_1815_GLYALDtpp
   glyald [periplasm] <=> glyald [cytosol]

569. ijo1366_T_ECOLI_2052_TYRtex
   tyr-L [extracellular space] <=> tyr-L [periplasm]

570. ijo1366_T_ECOLI_1886_TYRt2rpp
   H+ [periplasm] + tyr-L [periplasm] <=> H+ [cytosol] + L-Tyrosine [cytosol]

571. ijo1366_T_ECOLI_1834_GUAtex
   gua [extracellular space] <=> gua [periplasm]

572. ijo1366_T_ECOLI_1836_GUAtpp
   gua [periplasm] <=> gua [cytosol]

573. ijo1366_T_ECOLI_1835_GUAt2pp
   H+ [periplasm] + gua [periplasm] => H+ [cytosol] + gua [cytosol]

574. ijo1366_T_ECOLI_1404_2AGPE120tipp
   2agpe120 [periplasm] => 2-Acyl-sn-glycero-3-phosphoethanolamine (n-C12:0) [cytosol]

575. ijo1366_T_ECOLI_1919_INStex
   ins [extracellular space] <=> ins [periplasm]

576. ijo1366_T_ECOLI_1847_INSt2rpp
   H+ [periplasm] + ins [periplasm] <=> H+ [cytosol] + ins [cytosol]

577. ijo1366_T_ECOLI_1846_INSt2pp
   H+ [periplasm] + ins [periplasm] => H+ [cytosol] + ins [cytosol]

578. ijo1366_T_ECOLI_1482_DALAtex
   ala-D [extracellular space] <=> ala-D [periplasm]

579. ijo1366_T_ECOLI_1483_DALAt2pp
   H+ [periplasm] + ala-D [periplasm] => H+ [cytosol] + D-Alanine [cytosol]

580. ijo1366_T_ECOLI_1882_THYMt3pp
   H+ [periplasm] + thym [cytosol] => H+ [cytosol] + thym [periplasm]

581. ijo1366_T_ECOLI_1492_ALLTNtex
   alltn [extracellular space] <=> alltn [periplasm]

582. ijo1366_T_ECOLI_1493_ALLTNt2rpp
   H+ [periplasm] + alltn [periplasm] <=> H+ [cytosol] + alltn [cytosol]

583. ijo1366_T_ECOLI_1616_PG180abcpp
   H2O [cytosol] + ATP [cytosol] + Phosphatidylglycerol (dioctadecanoyl, n-C18:0) [cytosol] => ADP [cytosol] + Phosphate [cytosol] + H+ [cytosol] + pg180 [periplasm]

584. ijo1366_T_ECOLI_1771_G3PItex
   g3pi [extracellular space] <=> g3pi [periplasm]

585. ijo1366_T_ECOLI_1562_G3PIabcpp
   H2O [cytosol] + ATP [cytosol] + g3pi [periplasm] => ADP [cytosol] + Phosphate [cytosol] + H+ [cytosol] + g3pi [cytosol]

586. ijo1366_T_ECOLI_2038_THMtex
   thm [extracellular space] <=> thm [periplasm]

587. ijo1366_T_ECOLI_1635_THMabcpp
   H2O [cytosol] + ATP [cytosol] + thm [periplasm] => ADP [cytosol] + Phosphate [cytosol] + H+ [cytosol] + thm [cytosol]

588. ijo1366_T_ECOLI_1462_ACNAMtex
   acnam [extracellular space] <=> acnam [periplasm]

589. ijo1366_T_ECOLI_1463_ACNAMt2pp
   H+ [periplasm] + acnam [periplasm] => H+ [cytosol] + acnam [cytosol]

590. ijo1366_T_ECOLI_1980_NMNtex
   nmn [extracellular space] <=> nmn [periplasm]

591. ijo1366_T_ECOLI_1899_NMNt7pp
   H2O [cytosol] + nmn [periplasm] => H+ [cytosol] + ribose-5-phosphate [cytosol] + Nicotinamide [cytosol]

592. ijo1366_T_ECOLI_1981_NMNPtpp
   nmn [periplasm] => Nicotinamide ribonucleotide [cytosol]

593. ijo1366_T_ECOLI_1611_PG120abcpp
   H2O [cytosol] + ATP [cytosol] + Phosphatidylglycerol (didodecanoyl, n-C12:0) [cytosol] => ADP [cytosol] + Phosphate [cytosol] + H+ [cytosol] + pg120 [periplasm]

594. ijo1366_T_ECOLI_2059_UDPGLCURtex
   udpglcur [extracellular space] <=> udpglcur [periplasm]

595. T_ECOLI_270_DM_5DRIB
   5'-deoxyribose [cytosol] => 5'-deoxyribose [extracellular space]

596. ijo1366_T_ECOLI_2072_XYLtex
   xyl-D [extracellular space] <=> xyl-D [periplasm]

597. ijo1366_T_ECOLI_1640_XYLabcpp
   H2O [cytosol] + ATP [cytosol] + xyl-D [periplasm] => ADP [cytosol] + Phosphate [cytosol] + H+ [cytosol] + xyl-D [cytosol]

598. ijo1366_T_ECOLI_1894_XYLt2pp
   H+ [periplasm] + xyl-D [periplasm] => H+ [cytosol] + xyl-D [cytosol]

599. ijo1366_T_ECOLI_1411_2AGPG120tipp
   2agpg120 [periplasm] => 2-Acyl-sn-glycero-3-phosphoglycerol (n-C12:0) [cytosol]

600. ijo1366_T_ECOLI_2004_PHEtex
   phe-L [extracellular space] <=> phe-L [periplasm]

601. ijo1366_T_ECOLI_1868_PHEt2rpp
   phe-L [periplasm] + H+ [periplasm] <=> L-Phenylalanine [cytosol] + H+ [cytosol]

602. ijo1366_ECOLI_2055_UDCPPtppi_nottransport
   udcpp [periplasm] => Undecaprenylphosphate [cytosol]

603. ijo1366_T_ECOLI_1825_GLYCLTtex
   glyclt [extracellular space] <=> glyclt [periplasm]

604. ijo1366_T_ECOLI_1943_MANtex
   man [extracellular space] <=> man [periplasm]

605. ijo1366_T_ECOLI_1944_MANptspp
   Phosphoenolpyruvate [cytosol] + man [periplasm] => Pyruvate [cytosol] + man6p [cytosol]

606. ijo1366_T_ECOLI_1698_DDCAtexi
   ddca [extracellular space] => ddca [periplasm]

607. ijo1366_ECOLI_1530_FACOAL120t2pp_nottransport
   ATP [cytosol] + CoA [cytosol] + H+ [periplasm] + ddca [periplasm] => PPi [cytosol] + AMP [cytosol] + H+ [cytosol] + ddcacoa [cytosol]

608. ijo1366_T_ECOLI_1467_ADEtex
   ade [extracellular space] <=> ade [periplasm]

609. ijo1366_T_ECOLI_1468_ADEt2rpp
   H+ [periplasm] + ade [periplasm] <=> H+ [cytosol] + Adenine [cytosol]

610. ijo1366_T_ECOLI_1733_FE2tex
   fe2 [extracellular space] <=> Fe2+ [periplasm]

611. ijo1366_T_ECOLI_1551_FE2abcpp
   H2O [cytosol] + ATP [cytosol] + Fe2+ [periplasm] => ADP [cytosol] + Phosphate [cytosol] + Fe2+ [cytosol] + H+ [cytosol]

612. ijo1366_T_ECOLI_1732_FE2t3pp
   Fe2+ [cytosol] + H+ [periplasm] => Fe2+ [periplasm] + H+ [cytosol]

613. ijo1366_T_ECOLI_1735_FE2t2pp
   Fe2+ [periplasm] + H+ [periplasm] => Fe2+ [cytosol] + H+ [cytosol]

614. ijo1366_T_ECOLI_1734_FE2tpp
   Fe2+ [periplasm] => Fe2+ [cytosol]

615. ijo1366_T_ECOLI_1829_GSNtex
   gsn [extracellular space] <=> gsn [periplasm]

616. ijo1366_T_ECOLI_1830_GSNt2pp
   H+ [periplasm] + gsn [periplasm] => H+ [cytosol] + gsn [cytosol]

617. ijo1366_T_ECOLI_2068_XANtex
   xan [extracellular space] <=> xan [periplasm]

618. ijo1366_T_ECOLI_1892_XANt2pp
   H+ [periplasm] + xan [periplasm] => H+ [cytosol] + xan [cytosol]

619. ijo1366_T_ECOLI_2069_XANtpp
   xan [periplasm] <=> xan [cytosol]

620. ijo1366_T_ECOLI_2054_UACGAMtex
   uacgam [extracellular space] <=> uacgam [periplasm]

621. ijo1366_T_ECOLI_1699_DGMPtex
   dgmp [extracellular space] <=> dGMP [periplasm]

622. ijo1366_T_ECOLI_1767_G1Ptex
   g1p [extracellular space] <=> g1p [periplasm]

623. ijo1366_T_ECOLI_1623_PGP180abcpp
   H2O [cytosol] + ATP [cytosol] + Phosphatidylglycerophosphate (dioctadecanoyl, n-C18:0) [cytosol] => ADP [cytosol] + Phosphate [cytosol] + H+ [cytosol] + pgp180 [periplasm]

624. ijo1366_T_ECOLI_1643_BUTtex
   but [extracellular space] <=> but [periplasm]

625. ijo1366_T_ECOLI_1644_BUTt2rpp
   H+ [periplasm] + but [periplasm] <=> H+ [cytosol] + but [cytosol]

626. ijo1366_T_ECOLI_1600_PA160abcpp
   H2O [cytosol] + ATP [cytosol] + 1,2-dihexadecanoyl-sn-glycerol 3-phosphate [cytosol] => ADP [cytosol] + Phosphate [cytosol] + H+ [cytosol] + pa160 [periplasm]

627. ijo1366_T_ECOLI_1945_MAN6Ptex
   man6p [extracellular space] <=> man6p [periplasm]

628. ijo1366_T_ECOLI_1946_MAN6Pt6_2pp
   2 Phosphate [cytosol] + man6p [periplasm] => 2 Phosphate [periplasm] + man6p [cytosol]

629. ijo1366_T_ECOLI_2013_PROtex
   pro-L [extracellular space] <=> pro-L [periplasm]

630. ijo1366_T_ECOLI_1627_PROabcpp
   H2O [cytosol] + ATP [cytosol] + pro-L [periplasm] => ADP [cytosol] + Phosphate [cytosol] + H+ [cytosol] + L-Proline [cytosol]

631. ijo1366_T_ECOLI_2008_PPAtex
   ppa [extracellular space] <=> ppa [periplasm]

632. ijo1366_T_ECOLI_2036_TAURtex
   taur [extracellular space] <=> taur [periplasm]

633. ijo1366_T_ECOLI_1634_TAURabcpp
   H2O [cytosol] + ATP [cytosol] + taur [periplasm] => ADP [cytosol] + Phosphate [cytosol] + H+ [cytosol] + taur [cytosol]

634. ijo1366_T_ECOLI_1930_LEUtex
   leu-L [extracellular space] <=> leu-L [periplasm]

635. ijo1366_T_ECOLI_1578_LEUabcpp
   H2O [cytosol] + ATP [cytosol] + leu-L [periplasm] => ADP [cytosol] + Phosphate [cytosol] + H+ [cytosol] + L-Leucine [cytosol]

636. ijo1366_T_ECOLI_1854_LEUt2rpp
   H+ [periplasm] + leu-L [periplasm] <=> H+ [cytosol] + L-Leucine [cytosol]

637. ijo1366_T_ECOLI_1982_NOtex
   no [extracellular space] <=> no [periplasm]

638. ijo1366_T_ECOLI_1983_NOtpp
   no [periplasm] <=> no [cytosol]

639. ijo1366_T_ECOLI_1409_2AGPE180tipp
   2agpe180 [periplasm] => 2-Acyl-sn-glycero-3-phosphoethanolamine (n-C18:0) [cytosol]

640. ijo1366_T_ECOLI_1669_CPGNtonex
   H+ [periplasm] + cpgn [extracellular space] => H+ [cytosol] + cpgn [periplasm]

641. ijo1366_T_ECOLI_1541_CPGNabcpp
   H2O [cytosol] + ATP [cytosol] + cpgn [periplasm] => ADP [cytosol] + Phosphate [cytosol] + H+ [cytosol] + cpgn [cytosol]

642. ijo1366_T_ECOLI_1715_DTMPtex
   dtmp [extracellular space] <=> dtmp [periplasm]

643. ECOLI_1720_ENLIPAtex_nottransport
   enlipa [periplasm] => enlipa [extracellular space]

644. ijo1366_T_ECOLI_1484_ALAtex
   ala-L [extracellular space] <=> L-Alanine [periplasm]

645. ijo1366_T_ECOLI_1486_ALAt2pp
   L-Alanine [periplasm] + H+ [periplasm] => L-Alanine [cytosol] + H+ [cytosol]

646. ijo1366_T_ECOLI_1485_ALAabcpp
   H2O [cytosol] + ATP [cytosol] + L-Alanine [periplasm] => ADP [cytosol] + Phosphate [cytosol] + L-Alanine [cytosol] + H+ [cytosol]

647. ijo1366_T_ECOLI_1958_MNtex
   mn2 [extracellular space] <=> mn2 [periplasm]

648. ijo1366_T_ECOLI_1959_MN2tpp
   mn2 [periplasm] => Manganese [cytosol]

649. ijo1366_T_ECOLI_1861_MN2t3pp
   Manganese [cytosol] + H+ [periplasm] => mn2 [periplasm] + H+ [cytosol]

650. ijo1366_T_ECOLI_1862_MNt2pp
   mn2 [periplasm] + H+ [periplasm] => Manganese [cytosol] + H+ [cytosol]

651. ijo1366_T_ECOLI_1748_FEOXAMtonex
   H+ [periplasm] + feoxam [extracellular space] => H+ [cytosol] + feoxam [periplasm]

652. ijo1366_T_ECOLI_1558_FEOXAMabcpp
   H2O [cytosol] + ATP [cytosol] + feoxam [periplasm] => ADP [cytosol] + Phosphate [cytosol] + H+ [cytosol] + Generic ferrioxamine-Fe-III [cytosol]

653. ijo1366_T_ECOLI_1808_GLUtex
   glu-L [extracellular space] <=> glu-L [periplasm]

654. ijo1366_T_ECOLI_1567_GLUabcpp
   H2O [cytosol] + ATP [cytosol] + glu-L [periplasm] => ADP [cytosol] + Phosphate [cytosol] + L-Glutamate [cytosol] + H+ [cytosol]

655. ijo1366_T_ECOLI_1408_2AGPE161tipp
   2agpe161 [periplasm] => 2-Acyl-sn-glycero-3-phosphoethanolamine (n-C16:1) [cytosol]

656. ijo1366_T_ECOLI_1848_Kt3pp
   H+ [periplasm] + K+ [cytosol] => H+ [cytosol] + k [periplasm]

657. ijo1366_T_ECOLI_1614_PG160abcpp
   H2O [cytosol] + ATP [cytosol] + Phosphatidylglycerol (dihexadecanoyl, n-C16:0) [cytosol] => ADP [cytosol] + Phosphate [cytosol] + H+ [cytosol] + pg160 [periplasm]

658. ijo1366_T_ECOLI_1999_PACALDtex
   pacald [extracellular space] <=> pacald [periplasm]

659. ijo1366_T_ECOLI_1867_PACALDt2rpp
   H+ [periplasm] + pacald [periplasm] <=> H+ [cytosol] + pacald [cytosol]

660. ijo1366_T_ECOLI_1478_AKGtex
   akg [extracellular space] <=> akg [periplasm]

661. ijo1366_T_ECOLI_1479_AKGt2rpp
   akg [periplasm] + H+ [periplasm] <=> 2-Oxoglutarate [cytosol] + H+ [cytosol]

662. ijo1366_T_ECOLI_1605_PE140abcpp
   H2O [cytosol] + ATP [cytosol] + Phosphatidylethanolamine (ditetradecanoyl, n-C14:0) [cytosol] => ADP [cytosol] + Phosphate [cytosol] + H+ [cytosol] + pe140 [periplasm]

663. ijo1366_T_ECOLI_1446_ACtex
   ac [extracellular space] <=> ac [periplasm]

664. ijo1366_T_ECOLI_2021_RMNtex
   rmn [extracellular space] <=> rmn [periplasm]

665. ijo1366_T_ECOLI_1875_RMNtpp
   H+ [periplasm] + rmn [periplasm] => H+ [cytosol] + rmn [cytosol]

666. ijo1366_T_ECOLI_1736_FE3tex
   fe3 [extracellular space] <=> fe3 [periplasm]

667. ijo1366_T_ECOLI_1552_FE3abcpp
   H2O [cytosol] + ATP [cytosol] + fe3 [periplasm] => ADP [cytosol] + Phosphate [cytosol] + H+ [cytosol] + fe3 [cytosol]

668. ijo1366_T_ECOLI_1488_ALAALAtex
   alaala [extracellular space] <=> alaala [periplasm]

669. ijo1366_T_ECOLI_1489_ALAALAabcpp
   H2O [cytosol] + ATP [cytosol] + alaala [periplasm] => ADP [cytosol] + Phosphate [cytosol] + H+ [cytosol] + alaala [cytosol]

670. ijo1366_T_ECOLI_1960_MNLtex
   mnl [extracellular space] <=> mnl [periplasm]

671. ijo1366_T_ECOLI_1961_MNLptspp
   Phosphoenolpyruvate [cytosol] + mnl [periplasm] => Pyruvate [cytosol] + mnl1p [cytosol]

672. ijo1366_T_ECOLI_1661_CO2tex
   co2 [extracellular space] <=> co2 [periplasm]

673. ijo1366_T_ECOLI_1399_23CUMPtex
   23cump [extracellular space] <=> 23cump [periplasm]

674. ijo1366_ECOLI_1498_AGM4Pt2pp_nottransport
   H+ [periplasm] + anhgm4p [periplasm] => H+ [cytosol] + anhgm4p [cytosol]

675. ijo1366_T_ECOLI_1694_DCAtex
   dca [extracellular space] <=> dca [periplasm]

676. ijo1366_ECOLI_1529_FACOAL100t2pp_nottransport
   ATP [cytosol] + CoA [cytosol] + H+ [periplasm] + dca [periplasm] => PPi [cytosol] + AMP [cytosol] + H+ [cytosol] + Decanoyl-CoA [cytosol]

677. ijo1366_T_ECOLI_1454_ACGAL1Ptex
   acgal1p [extracellular space] <=> acgal1p [periplasm]

678. ijo1366_T_ECOLI_1768_G3PCtex
   g3pc [extracellular space] <=> g3pc [periplasm]

679. ijo1366_T_ECOLI_1559_G3PCabcpp
   H2O [cytosol] + ATP [cytosol] + g3pc [periplasm] => ADP [cytosol] + Phosphate [cytosol] + H+ [cytosol] + g3pc [cytosol]

680. ijo1366_T_ECOLI_1500_ARBtex
   arab-L [extracellular space] <=> arab-L [periplasm]

681. ijo1366_T_ECOLI_1502_ARBt2rpp
   H+ [periplasm] + arab-L [periplasm] <=> H+ [cytosol] + arab-L [cytosol]

682. ijo1366_T_ECOLI_1499_ARBt3ipp
   H+ [periplasm] + arab-L [cytosol] => H+ [cytosol] + arab-L [periplasm]

683. ijo1366_T_ECOLI_1501_ARBabcpp
   H2O [cytosol] + ATP [cytosol] + arab-L [periplasm] => ADP [cytosol] + Phosphate [cytosol] + H+ [cytosol] + arab-L [cytosol]

684. T_ECOLI_1503_ARBTNtonex
   H+ [periplasm] + arbtn [extracellular space] => H+ [cytosol] + arbtn [periplasm]

685. T_ECOLI_1504_ARBTNabcpp
   H2O [cytosol] + ATP [cytosol] + arbtn [periplasm] => ADP [cytosol] + Phosphate [cytosol] + H+ [cytosol] + arbtn [cytosol]

686. ijo1366_T_ECOLI_1449_ACACtex
   acac [extracellular space] <=> acac [periplasm]

687. ijo1366_T_ECOLI_1450_ACACt2pp
   H+ [periplasm] + acac [periplasm] <=> H+ [cytosol] + acac [cytosol]

688. ijo1366_T_ECOLI_1601_PA161abcpp
   H2O [cytosol] + ATP [cytosol] + 1,2-dihexadec-9-enoyl-sn-glycerol 3-phosphate [cytosol] => ADP [cytosol] + Phosphate [cytosol] + H+ [cytosol] + pa161 [periplasm]

689. ijo1366_T_ECOLI_1518_ASPtex
   asp-L [extracellular space] <=> asp-L [periplasm]

690. ijo1366_T_ECOLI_1520_ASPt2_3pp
   asp-L [periplasm] + 3 H+ [periplasm] => L-Aspartate [cytosol] + 3 H+ [cytosol]

691. ijo1366_ASPt2pp_copy2
   asp-L [periplasm] + H+ [periplasm] <=> L-Aspartate [cytosol] + H+ [cytosol]

692. ijo1366_T_ECOLI_1522_ASPt2pp
   asp-L [periplasm] + H+ [periplasm] => L-Aspartate [cytosol] + H+ [cytosol]

693. ijo1366_T_ECOLI_1519_ASPt2_2pp
   asp-L [periplasm] + 2 H+ [periplasm] => L-Aspartate [cytosol] + 2 H+ [cytosol]

694. ijo1366_T_ECOLI_1521_ASPabcpp
   H2O [cytosol] + ATP [cytosol] + asp-L [periplasm] => ADP [cytosol] + Phosphate [cytosol] + L-Aspartate [cytosol] + H+ [cytosol]

695. T_ECOLI_1953_METSOX1tex
   metsox-S-L [extracellular space] <=> metsox-S-L [periplasm]

696. T_ECOLI_1590_METSOX1abcpp
   H2O [cytosol] + ATP [cytosol] + metsox-S-L [periplasm] => ADP [cytosol] + Phosphate [cytosol] + H+ [cytosol] + metsox-S-L [cytosol]

697. ijo1366_T_ECOLI_1620_PGP141abcpp
   H2O [cytosol] + ATP [cytosol] + Phosphatidylglycerophosphate (ditetradec-7-enoyl, n-C14:1) [cytosol] => ADP [cytosol] + Phosphate [cytosol] + H+ [cytosol] + pgp141 [periplasm]

698. ijo1366_T_ECOLI_1923_D_LACtex
   D-Lactate [extracellular space] <=> lac-D [periplasm]

699. ijo1366_T_ECOLI_1850_D_LACt2pp
   H+ [periplasm] + lac-D [periplasm] <=> H+ [cytosol] + lac-D [cytosol]

700. ijo1366_T_ECOLI_1431_34dhpactex
   34dhpac [extracellular space] <=> 34dhpac [periplasm]

701. ijo1366_T_ECOLI_1679_CUtex
   cu [extracellular space] <=> cu [periplasm]

702. ijo1366_T_ECOLI_1386_12DGR180tipp
   12dgr180 [periplasm] => 1,2-Diacyl-sn-glycerol (dioctadecanoyl, n-C18:0) [cytosol]

703. ijo1366_T_ECOLI_1405_2AGPE140tipp
   2agpe140 [periplasm] => 2-Acyl-sn-glycero-3-phosphoethanolamine (n-C14:0) [cytosol]

704. ijo1366_T_ECOLI_1645_BUTSO3tex
   butso3 [extracellular space] <=> butso3 [periplasm]

705. ijo1366_T_ECOLI_1523_BUTSO3abcpp
   H2O [cytosol] + ATP [cytosol] + butso3 [periplasm] => ADP [cytosol] + Phosphate [cytosol] + H+ [cytosol] + Butanesulfonate [cytosol]

706. ijo1366_T_ECOLI_1716_DUMPtex
   dump [extracellular space] <=> dump [periplasm]

707. ijo1366_T_ECOLI_1993_OCDCAtexi
   ocdca [extracellular space] => ocdca [periplasm]

708. ijo1366_ECOLI_1534_FACOAL180t2pp_nottransport
   ATP [cytosol] + CoA [cytosol] + H+ [periplasm] + ocdca [periplasm] => PPi [cytosol] + AMP [cytosol] + H+ [cytosol] + stcoa [cytosol]

709. ijo1366_T_ECOLI_2042_THMDtex
   thymd [extracellular space] <=> thymd [periplasm]

710. ijo1366_T_ECOLI_1883_THMDt2pp
   H+ [periplasm] + thymd [periplasm] => H+ [cytosol] + thymd [cytosol]

711. ijo1366_T_ECOLI_1884_THMDt2rpp
   H+ [periplasm] + thymd [periplasm] <=> H+ [cytosol] + thymd [cytosol]

712. 3-hydroxypropionate transport via diffusion (extracellular to periplasm) (ijo1366_3HPPtex)
   3-Hydroxypropanoate; C01013 [extracellular space] <=> 3-Hydroxypropanoate; C01013 [periplasm]

713. 3-hydroxypropionate transport via proton symport (periplasm) (ijo1366_3HPPtpp)
   H+ [cytosol] + 3hpp [cytosol] => 3-Hydroxypropanoate; C01013 [periplasm] + H+ [periplasm]

714. 5-Methylthio-D-ribose transport via proton diffusion (extracellular to periplasm) (ijo1366_5MTRtex)
   5-Methylthio-D-ribose; C03089 [extracellular space] <=> 5-Methylthio-D-ribose; C03089 [periplasm]

715. 5-Methylthio-D-ribose transport via proton symport (periplasm) (ijo1366_5MTRtpp)
   H+ [cytosol] + 5mtr [cytosol] => 5-Methylthio-D-ribose; C03089 [periplasm] + H+ [periplasm]

716. Arabinose modified core oligosaccharide lipid A transport via ABC system (periplasm to extracellular) (ijo1366_ACOLIPAabctex)
   H2O [cytosol] + ATP [cytosol] + acolipa [periplasm] => ADP [cytosol] + Phosphate [cytosol] + H+ [cytosol] + acolipa [extracellular space]

717. Aerobactin transport via ton system (extracellular) (ijo1366_ARBTNtonex)
   H+ [periplasm] + Aerobactin [extracellular space] => H+ [cytosol] + Aerobactin [periplasm]

718. Aerobactin transport via ABC system (periplasm) (ijo1366_ARBTNabcpp)
   H2O [cytosol] + ATP [cytosol] + Aerobactin [periplasm] => ADP [cytosol] + Phosphate [cytosol] + H+ [cytosol] + Aerobactin [cytosol]

719. Arbutin transport via diffusion (extracellular to periplasm) (ijo1366_ARBTtex)
   Arbutin; C06186 [extracellular space] => Arbutin; C06186 [periplasm]

720. Arbutin transport via PEP:Pyr PTS (periplasm) (ijo1366_ARBTptspp)
   Phosphoenolpyruvate [cytosol] + Arbutin; C06186 [periplasm] => Pyruvate [cytosol] + arbt6p [cytosol]

721. Biotin transport via diffusion (extracellular to periplasm) (ijo1366_BTNtex)
   Biotin; C00120 [extracellular space] <=> Biotin; C00120 [periplasm]

722. Biotin transport via proton symport (periplasm) (ijo1366_BTNt2ipp)
   H+ [periplasm] + Biotin; C00120 [periplasm] => H+ [cytosol] + btn [cytosol]

723. Chitobiose transport via diffusion (extracellular to periplasm) (ijo1366_CHTBStex)
   N,N'-diacetylchitobiose; C01674 [extracellular space] <=> N,N'-diacetylchitobiose; C01674 [periplasm]

724. Chitobiose transport via PEP:Pyr PTS (periplasm) (ijo1366_CHTBSptspp)
   Phosphoenolpyruvate [cytosol] + N,N'-diacetylchitobiose; C01674 [periplasm] => Pyruvate [cytosol] + Diacetylchitobiose-6-phosphate [cytosol]

725. Chloride (Cl-1) transport via diffusion (extracellular to periplasm) (ijo1366_CLtex)
   Chloride; C00698 [extracellular space] <=> Chloride; C00698 [periplasm]

726. Chloride transport out via proton antiport (2:1) (periplasm) (ijo1366_CLt3_2pp)
   H+ [cytosol] + 2 Chloride; C00698 [periplasm] => H+ [periplasm] + 2 cl [cytosol]

727. Core oligosaccharide lipid A diphosphate transport via ABC system (periplasm to extracellular) (ijo1366_COLIPAPabctex)
   H2O [cytosol] + ATP [cytosol] + Core oligosaccharide lipid A diphosphate [periplasm] => ADP [cytosol] + Phosphate [cytosol] + H+ [cytosol] + Core oligosaccharide lipid A diphosphate [extracellular space]

728. Enterobacterial common antigen (x4) core oligosaccharide lipid A transport via ABC system (periplasm to extracellular) (ijo1366_ECA4COLIPAabctex)
   H2O [cytosol] + ATP [cytosol] + eca4colipa [periplasm] => ADP [cytosol] + Phosphate [cytosol] + H+ [cytosol] + eca4colipa [extracellular space]

729. Phosphoethanolamine lipid A transport via ABC system (periplasm to extracellular) (ijo1366_ENLIPAabctex)
   H2O [cytosol] + ATP [cytosol] + enlipa [periplasm] => ADP [cytosol] + Phosphate [cytosol] + H+ [cytosol] + enlipa [extracellular space]

730. Fe(III)hydroxamate unloaded secretion (ijo1366_FE3HOXUtex)
   H+ [periplasm] + fe3hox-un [cytosol] => H+ [cytosol] + fe3hox-un [periplasm]

731. Ferrichrome (minus Fe) secretion (to periplasm) (ijo1366_FECRMUtpp)
   H+ [periplasm] + fecrm-un [cytosol] => H+ [cytosol] + fecrm-un [periplasm]

732. Ferroxamine (minus Fe3) secretion (to periplasm) (ijo1366_FEOXAMUtpp)
   H+ [periplasm] + feoxam-un [cytosol] => H+ [cytosol] + feoxam-un [periplasm]

733. L-galactonate transport via diffusion (extracellular to periplasm) (ijo1366_GALCTNLtex)
   L-Galactonate; C15930 [extracellular space] <=> L-Galactonate; C15930 [periplasm]

734. L-galactonate transport via proton symport (periplasm) (ijo1366_GALCTNLt2pp)
   H+ [periplasm] + L-Galactonate; C15930 [periplasm] => H+ [cytosol] + galctn-L [cytosol]

735. L-alanyl-D-glutamate transport via diffusion (extracellular to periplasm) (ijo1366_LALADGLUtex)
   L-alanine-D-glutamate [extracellular space] <=> L-alanine-D-glutamate [periplasm]

736. L-alanyl-D-glutamate transport in via proton symport (periplasm) (ijo1366_LALADGLUtpp)
   H+ [periplasm] + L-alanine-D-glutamate [periplasm] => H+ [cytosol] + L-alanine-D-glutamate [cytosol]

737. L-alanyl-L-glutamate transport via diffusion (extracellular to periplasm) (ijo1366_LALALGLUtex)
   L-alanine-L-glutamate [extracellular space] <=> L-alanine-L-glutamate [periplasm]

738. L-alanyl-L-glutamate transport in via proton symport (periplasm) (ijo1366_LALALGLUtpp)
   H+ [periplasm] + L-alanine-L-glutamate [periplasm] => H+ [cytosol] + L-alanine-L-glutamate [cytosol]

739. Lipoate transport via diffusion (extracellular to periplasm) (ijo1366_LIPOtex)
   Lipoate; C00725 [extracellular space] <=> Lipoate; C00725 [periplasm]

740. Lipoate transport via proton symport (periplasm) (ijo1366_LIPOt2pp)
   H+ [periplasm] + Lipoate; C00725 [periplasm] => H+ [cytosol] + lipoate [cytosol]

741. Methanol transport via diffusion (extracellular to periplasm) (ijo1366_MEOHtex)
   Methanol; C00132 [extracellular space] <=> Methanol; C00132 [periplasm]

742. Methanol reversible transport via diffusion (periplasm) (ijo1366_MEOHtrpp)
   Methanol; C00132 [periplasm] <=> meoh [cytosol]

743. L-methionine S-oxide diffusion (extracellular) (ijo1366_METSOX1tex)
   metsox_S__L_e; L-Methionine Sulfoxide [extracellular space] <=> metsox_S__L_p; L-Methionine Sulfoxide [periplasm]

744. L-methionine S-oxide transport via ABC system (periplasm) (ijo1366_METSOX1abcpp)
   H2O [cytosol] + ATP [cytosol] + metsox_S__L_p; L-Methionine Sulfoxide [periplasm] => ADP [cytosol] + Phosphate [cytosol] + H+ [cytosol] + metsox-S-L [cytosol]

745. Murein polymerizing transglycosylase (ijo1366_MPTG)
   2 uaagmda [cytosol] => 2 H+ [cytosol] + 2 udcpdp [cytosol] + murein5p5p [periplasm]

746. Pyridoxamine transport via diffusion (extracellular) (ijo1366_PYDAMtex)
   Pyridoxamine; C00534 [extracellular space] <=> Pyridoxamine; C00534 [periplasm]

747. Pyridoxamine import (ijo1366_PYDAMtpp)
   Pyridoxamine; C00534 [periplasm] => pydam [cytosol]

748. Pyridoxine transport via diffusion (extracellular) (ijo1366_PYDXNtex)
   Pyridoxine; C00314 [extracellular space] <=> Pyridoxine; C00314 [periplasm]

749. Pyridoxine import (ijo1366_PYDXNtpp)
   Pyridoxine; C00314 [periplasm] => pydxn [cytosol]

750. Pyridoxal transport via diffusion (extracellular) (ijo1366_PYDXtex)
   Pyridoxal; C00250 [extracellular space] <=> Pyridoxal; C00250 [periplasm]

751. Pyridoxal import (ijo1366_PYDXtpp)
   Pyridoxal; C00250 [periplasm] => pydx [cytosol]

752. Quinate transport via diffusion (extracellular to periplasm) (ijo1366_QUIN2tex)
   Quinate; C00296 [extracellular space] <=> Quinate; C00296 [periplasm]

753. Quinate transport (periplasm) (ijo1366_QUIN2tpp)
   Quinate; C00296 [periplasm] <=> quin [cytosol]

754. D-tartrate transport via diffusion (extracellular to periplasm) (ijo1366_TARTRDtex)
   D-tartrate; C02107 [extracellular space] <=> D-tartrate; C02107 [periplasm]

755. D-tartrate transport via proton symport (3 H) (periplasm) (ijo1366_TARTt2_3pp)
   3 H+ [periplasm] + D-tartrate; C02107 [periplasm] => 3 H+ [cytosol] + tartr-D [cytosol]

756. ijo1366_T_ECOLI_1526_CD2abcpp
   H2O [cytosol] + ATP [cytosol] + cd2 [cytosol] => ADP [cytosol] + Phosphate [cytosol] + H+ [cytosol] + cd2 [periplasm]

757. ijo1366_T_ECOLI_1653_CD2tpp
   cd2 [periplasm] => cd2 [cytosol]

758. ijo1366_T_ECOLI_1651_CD2t3pp
   H+ [periplasm] + cd2 [cytosol] => H+ [cytosol] + cd2 [periplasm]

759. ijo1366_T_ECOLI_1672_CRNt8pp
   crn [periplasm] + crn-D [cytosol] => crn [cytosol] + crn-D [periplasm]

760. ijo1366_T_ECOLI_1542_CRNDabcpp
   H2O [cytosol] + ATP [cytosol] + crn-D [periplasm] => ADP [cytosol] + Phosphate [cytosol] + H+ [cytosol] + crn-D [cytosol]

761. ijo1366_T_ECOLI_1670_CRNDt2rpp
   H+ [periplasm] + crn-D [periplasm] <=> H+ [cytosol] + crn-D [cytosol]

762. Chloramphenicol transport via diffusion (extracellular to periplasm) (ijo1366_CMtex)
   Chloramphenicol; C00918 [extracellular space] <=> Chloramphenicol; C00918 [periplasm]

763. Chloramphenicol transport via TolC system (ijo1366_CMtpp)
   H+ [periplasm] + Chloramphenicol; C00918 [periplasm] => H+ [cytosol] + Chloramphenicol; C00918 [extracellular space]

764. Doxorubicin transport via diffusion (extracellular to periplasm) (ijo1366_DOXRBCNtex)
   Doxorubicin; C01661 [extracellular space] <=> Doxorubicin; C01661 [periplasm]

765. Doxorubicin transport via TolC system (ijo1366_DOXRBCNtpp)
   H+ [periplasm] + Doxorubicin; C01661 [periplasm] => H+ [cytosol] + Doxorubicin; C01661 [extracellular space]

766. Fusidic acid transport via diffusion (extracellular to periplasm) (ijo1366_FUSAtex)
   Fusidic acid; C06694 [extracellular space] <=> Fusidic acid; C06694 [periplasm]

767. Fusidic acid transport via TolC system (ijo1366_FUSAtpp)
   H+ [periplasm] + Fusidic acid; C06694 [periplasm] => H+ [cytosol] + Fusidic acid; C06694 [extracellular space]

768. Minocycline transport via diffusion (extracellular to periplasm) (ijo1366_MINCYCtex)
   Minocycline; C07225 [extracellular space] <=> Minocycline; C07225 [periplasm]

769. Minocycline transport via TolC system (ijo1366_MINCYCtpp)
   H+ [periplasm] + Minocycline; C07225 [periplasm] => H+ [cytosol] + Minocycline; C07225 [extracellular space]

770. Novobiocin transport via diffusion (extracellular to periplasm) (ijo1366_NOVBCNtex)
   Novobiocin; C05080 [extracellular space] <=> Novobiocin; C05080 [periplasm]

771. Novobiocin transport via TolC system (ijo1366_NOVBCNtpp)
   H+ [periplasm] + Novobiocin; C05080 [periplasm] => H+ [cytosol] + Novobiocin; C05080 [extracellular space]

772. Rifampin transport via diffusion (extracellular to periplasm) (ijo1366_RFAMPtex)
   Rifampin; C06688 [extracellular space] <=> Rifampin; C06688 [periplasm]

773. Rifampin transport via TolC system (ijo1366_RFAMPtpp)
   H+ [periplasm] + Rifampin; C06688 [periplasm] => H+ [cytosol] + Rifampin; C06688 [extracellular space]

774. Tetracycline transport via diffusion (extracellular to periplasm) (ijo1366_TTRCYCtex)
   Tetracycline; C06570 [extracellular space] <=> Tetracycline; C06570 [periplasm]

775. Tetracycline transport via TolC system (ijo1366_TTRCYCtpp)
   H+ [periplasm] + Tetracycline; C06570 [periplasm] => H+ [cytosol] + Tetracycline; C06570 [extracellular space]